AGORA2 Staphylococcus aureus A8115, a genome-scale metabolic model of Staphylococcus aureus A8115: subsystems with one or two reactions

Polycyclic aromatic hydrocarbon degradation
1. Salicylate hydroxylase (EC 1.14.13.1) (1H2NPTH)
   1-Hydroxy-2-naphthoate + 2 H+ + NADH + O2 -> 1,2-Naphthalenediol + CO2 + H2O + NAD+  (cytosol)
   Genes: SAJG_RS08060
2. salicylate,NADH:oxygen oxidoreductase (1-hydroxylating, decarboxylating) (SALCACD), EC 1.14.13.1
   H+ + NADH + O2 + Salicylic acid, o-Hydroxybenzoic acid -> Catechol + CO2 + H2O + NAD+  (cytosol)
   Genes: SAJG_RS08060

Benzoate degradation
1. 4-oxalocrotonate tautomerase (2HMCOXT), EC 5.3.2.6
   2-Hydroxymuconate <-> 4-Oxalocrotonate  (cytosol)
   Genes: SAJG_RS16730

Vitamin B6 metabolism
1. 4-Hydroxy-L-threonine synthase (4HTHRS), EC 4.2.3.1
   H2O + O-Phospho-4-hydroxy-L-threonine -> 4-Hydroxy-L-threonine + phosphate  (cytosol)
   Genes: SAJG_RS16575
2. Pyridoxine biosynthesis glutamine amidotransferase (PLPS), EC 2.4.2.-
   Glyceraldehyde 3-phosphate + L-glutamine + D-ribulose 5-phosphate(2-) -> L-glutamate + 3 H2O + H+ + phosphate + Pyridoxal 5-phosphate  (cytosol)
   Genes: SAJG_RS13750 or SAJG_RS13755

Aminobenzoate degradation
1. 4-Nitrophenyl phosphate phosphohydrolase (4NTPPH2), EC 3.1.3.1, 3.1.3.2, 3.1.3.41
   4-nitrophenyl phosphate(2-) + H2O -> H+ + phosphate + 4-Hydroxynitrobenzene, p-Nitrophenol  (cytosol)
   Genes: SAJG_RS09635
2. Acylamide aminohydrolase (BZAMAH), EC 3.5.1.4
   Benzamide + H2O -> benzoate + Ammonium  (cytosol)
   Genes: SAJG_RS15540

Methane metabolism
1. D-arabino-3-Hexulose 6-phosphate formaldehyde-lyase (AB6P3HXLL), EC 4.1.2.43
   formaldehyde + D-ribulose 5-phosphate(2-) <-> D-arabino-6-Phospho-hex-3-ulose  (cytosol)
   Genes: SAJG_RS07140
2. 6-phospho-3-hexuloisomerase (6P3HXI), EC 5.3.1.27
   D-arabino-6-Phospho-hex-3-ulose <-> D-Fructose 6-phosphate  (cytosol)
   Genes: SAJG_RS07145

Oxidative phosphorylation
1. Cytochrome Cbb3 oxidase (Ubiquinol) (CCOuq), EC 1.10.3.10
   4 H+ [cytosol] + 0.5 O2 [cytosol] + Ubiquinol-8 [cytosol] -> H2O [cytosol] + 4 H+ [extracellular space] + Ubiquinone-8 [cytosol]
   Genes: 553573.3.1103_10.peg or 553573.3.1104_9.peg or 553573.3.1105_11.peg or 553573.3.1106_12.peg
2. Inorganic Diphosphatase (PPA), EC 3.6.1.1
   H2O + Diphosphate -> H+ + 2 phosphate  (cytosol)
   Genes: SAJG_RS10790

tRNA Charging
1. glutamyl-tRNA reductase (GLUTRR), EC 1.2.1.70
   L-Glutamyl-tRNA(Glu) + H+ + NADPH -> L-Glutamate 1-semialdehyde + NADP+ + tRNA (Glu)  (cytosol)
   Genes: SAJG_RS11820
2. Glutamyl-tRNA synthetase (GLUTRS), EC 6.1.1.17
   ATP + L-glutamate + tRNA (Glu) -> AMP + L-Glutamyl-tRNA(Glu) + Diphosphate  (cytosol)
   Genes: SAJG_RS13710

Miscellaneous
1. Carboxylic Acid Dissociation (H2CO3D), EC 4.2.1.1
   CO2 + H2O <-> H+ + Bicarbonate  (cytosol)

Selenoamino acid metabolism
1. Cystathionine Gamma-Lyase (HMR_7137), EC 4.4.1.1
   H2O + selenomethionine <-> 2-Oxobutanoate + Methaneselenol + Ammonium  (cytosol)
   Genes: 553573.3.2238.peg

Biosynthesis of siderophore group nonribosomal peptides
1. isochorismatase (ICHORT), EC 3.3.2.1
   H2O + Isochorismate -> 2,3-Dihydro-2,3-dihydroxybenzoate + Pyruvate  (cytosol)
   Genes: SAJG_RS13465

Nitrogen metabolism
1. nitric oxide dioxygenase (NODOx), EC 1.14.12.17
   NADH + 2 Nitric oxide + 2 O2 -> H+ + NAD+ + 2 Nitrate  (cytosol)
   Genes: 553573.3.2036_88.peg
2. nitric oxide dioxygenase (NODOy), EC 1.14.12.17
   NADPH + 2 Nitric oxide + 2 O2 -> H+ + NADP+ + 2 Nitrate  (cytosol)
   Genes: 553573.3.2036_88.peg

Lipoate metabolism
1. RE1944 (RE1944C), EC 2.3.1.65
   ATP + Lipoate <-> lipoyl-AMP(1-) + Diphosphate  (cytosol)
   Genes: SAJG_RS14780 or SAJG_RS05855

Sulfur metabolism
1. sulfite reductase (NADPH2) (SULRi), EC 1.8.1.2
   5 H+ + 3 NADPH + Sulfite -> 3 H2O + Hydrogen sulfide + 3 NADP+  (cytosol)
   Genes: 553573.3.1013_15.peg
2. Thioredoxin reductase (EC 1.8.1.9) (TRDRr)
   H+ + NADPH + Oxidized thioredoxin <-> NADP+ + Reduced thioredoxin  (cytosol)
   Genes: SAJG_RS05620 or SAJG_RS17280 or SAJG_RS08390

Others
1. Peptide-methionine thioredoxin-disulfide S-oxidoreductase (TRDOXOX)
   H2O + Peptide-L-methionine + Oxidized thioredoxin <-> Peptide-L-methionine (R)-S-oxide + Reduced thioredoxin  (cytosol)
   Genes: SAJG_RS0104700